Valine, leucine and isoleucine degradation in Bacteroides pyogenes JCM 10003
Subsystem of EMBL GEMs Bacteroides pyogenes JCM 10003, a genome-scale metabolic model of Bacteroides pyogenes JCM 10003. It holds 3 reactions.
The model file names no subsystems; reactions are grouped by the subsystem or pathway that their identifiers have in BiGG, VMH, KEGG or MetaCyc, so a group may be only a fragment of its pathway.

1. 2 Methylprop 2 enoyl CoA  2 Methylbut 2 enoyl CoA, EC 4.2.1.17
   H2O + Trans-2-Methylbut-2-enoyl-CoA <=> (S)-3-Hydroxy-2-methylbutyryl-CoA  (cytosol)

2. 3 hydroxyacyl CoA dehydrogenase  2 Methylacetoacetyl CoA, EC 1.1.1.35
   NAD+ + (S)-3-Hydroxy-2-methylbutyryl-CoA <=> H+ + NADH + 2-Methyl-3-acetoacetyl-CoA  (cytosol)

3. 2-Methylacetyl-CoA thiolase, EC 2.3.1.9
   CoA + 2-Methyl-3-acetoacetyl-CoA => Acetyl-CoA + Propanoyl-CoA  (cytosol)